Reactions with no subsystem in an organism or community that the file does not name (part 8 of 106)
Subsystem of modelKMX_PHO (edkerk/pcSecYeastSpecies), a genome-scale metabolic model of an organism or community that the file does not name. It holds 17128 reactions and 738 genes.

1521. ATP[c]+L-glutamate[c]+THF[c]<=>ADP[c]+phosphate[c]+tetrahydrofolyl-[Glu](n)[c]
   ADP + phosphate + tetrahydrofolyl-[Glu](n) → ATP + THF + L-glutamate  (cytoplasm)
   Genes: KLMA_20202

1522. L-tyrosine:2-oxoglutarate aminotransferase
   L-glutamate + 3-(4-hydroxyphenyl)pyruvate → 2-oxoglutarate + L-tyrosine  (cytoplasm)
   Genes: KLMA_40083

1523. beta-alanine:2-oxoglutarate aminotransferase
   H+ + 2-oxoglutarate + beta-alanine → L-glutamate + 3-oxopropanoate  (cytoplasm)
   Genes: KLMA_40198

1524. L-tyrosine:2-oxoglutarate aminotransferase
   L-glutamate + 3-(4-hydroxyphenyl)pyruvate → 2-oxoglutarate + L-tyrosine  (cytoplasm)
   Genes: KLMA_20259

1525. Taurine, 2-oxoglutarate:O2 oxidoreductase (sulphite-forming)
   2-oxoglutarate + oxygen + taurine → CO2 + succinate + sulphite + aminoacetaldehyde  (cytoplasm)
   Genes: KLMA_60176

1526. hydrogen-sulfide:NADP+ oxidoreductase
   3 H+ + 3 NADPH + sulphite → 3 H2O + 3 NADP(+) + hydrogen sulfide  (cytoplasm)
   Genes: KLMA_50471 and KLMA_40494

1527. O3-acetyl-L-serine:hydrogen-sulfide 2-amino-2-carboxyethyltransferase;
   hydrogen sulfide + O-acetyl-L-serine → acetate + L-cysteine  (cytoplasm)
   Genes: KLMA_40047

1528. O3-acetyl-L-serine:hydrogen-sulfide 2-amino-2-carboxyethyltransferase;
   hydrogen sulfide + O-acetyl-L-serine → acetate + L-cysteine  (cytoplasm)
   Genes: KLMA_10677

1529. O3-acetyl-L-serine:hydrogen-sulfide 2-amino-2-carboxyethyltransferase;
   hydrogen sulfide + O-acetyl-L-serine → acetate + L-cysteine  (cytoplasm)
   Genes: KLMA_50076

1530. O-acetyl-L-homoserine:hydrogen sulfide S-(3-amino-3-carboxypropyl)transferase;
   hydrogen sulfide + O-acetyl-L-homoserine → acetate + L-homocysteine  (cytoplasm)
   Genes: KLMA_10677

1531. S-Adenosyl-L-methionine:L-homocysteine S-methyltransferase
   L-homocysteine + S-adenosyl-L-methionine → H+ + S-adenosyl-L-homocysteine + L-methionine  (cytoplasm)
   Genes: KLMA_80050

1532. L-methionine:oxidized-thioredoxin S-oxidoreductase
   H2O + TRX1 disulphide + L-methionine → TRX1 + L-methionine S-oxide  (cytoplasm)
   Genes: KLMA_40301

1533. adenosine 3',5'-bisphosphate,sulphite:oxidized-thioredoxin oxidoreductase (3'-phosphoadenosine-5'-phosphosulfate -forming)
   3-phospho-5-adenylyl sulfate + TRX1 → H+ + sulphite + adenosine 3',5'-bismonophosphate + TRX1 disulphide  (cytoplasm)
   Genes: KLMA_70271

1534. adenosine 3',5'-bisphosphate,sulphite:oxidized-thioredoxin oxidoreductase (3'-phosphoadenosine-5'-phosphosulfate -forming)
   H+ + sulphite + adenosine 3',5'-bismonophosphate + TRX1 disulphide → 3-phospho-5-adenylyl sulfate + TRX1  (cytoplasm)
   Genes: KLMA_70271

1535. 3'-Phospho-5'-adenylyl sulfate 3'-phosphohydrolase
   H2O + 3-phospho-5-adenylyl sulfate → phosphate + 5-adenylyl sulfate  (cytoplasm)
   Genes: KLMA_60279

1536. ATP:adenylylsulfate 3'-phosphotransferase
   ATP + 5-adenylyl sulfate → H+ + ADP + 3-phospho-5-adenylyl sulfate  (cytoplasm)
   Genes: KLMA_30070

1537. 3'-phosphoadenylyl-sulfate sulfohydrolase;
   H2O + 3-phospho-5-adenylyl sulfate → 2 H+ + adenosine 3',5'-bismonophosphate + sulphate  (cytoplasm)
   Genes: KLMA_10559

1538. Adenosine 3',5'-bisphosphate 3'-phosphohydrolase
   H2O + adenosine 3',5'-bismonophosphate → AMP + phosphate  (cytoplasm)
   Genes: KLMA_60279

1539. Estrone 3-sulfate sulfohydrolase
   H+ + estrone + sulphate → H2O + estrone 3-sulfate  (cytoplasm)
   Genes: KLMA_60006

1540. Estrone 3-sulfate sulfohydrolase
   H2O + estrone 3-sulfate → H+ + estrone + sulphate  (cytoplasm)
   Genes: KLMA_60006

1541. Estrone 3-sulfate sulfohydrolase
   H+ + estrone + sulphate → H2O + estrone 3-sulfate  (cytoplasm)
   Genes: KLMA_80180

1542. Estrone 3-sulfate sulfohydrolase
   H2O + estrone 3-sulfate → H+ + estrone + sulphate  (cytoplasm)
   Genes: KLMA_80180

1543. ATP:sulfate adenylyltransferase
   H+ + ATP + sulphate → diphosphate + 5-adenylyl sulfate  (cytoplasm)
   Genes: KLMA_80061

1544. APS:ATP adenylyltransferase
   ATP + 5-adenylyl sulfate → sulphate + P(1),P(4)-bis(5-adenosyl) tetraphosphate  (cytoplasm)
   Genes: KLMA_10035

1545. 2'-Deoxyadenosine 5'-triphosphate:oxydized-thioredoxin 2'-oxidoreductase
   ATP + TRX1 → H2O + TRX1 disulphide + dATP  (cytoplasm)
   Genes: KLMA_60077

1546. dATP:cytidine 5'-phosphotransferase
   dATP + cytidine → H+ + CMP + dADP  (cytoplasm)
   Genes: KLMA_50229

1547. ATP:dAMP phosphotransferase
   ADP + dADP → ATP + dAMP  (cytoplasm)
   Genes: KLMA_20165

1548. ATP:dAMP phosphotransferase
   ATP + dAMP → ADP + dADP  (cytoplasm)
   Genes: KLMA_20165

1549. ATP:dAMP phosphotransferase
   ADP + dADP → ATP + dAMP  (cytoplasm)
   Genes: KLMA_30292

1550. ATP:dAMP phosphotransferase
   ATP + dAMP → ADP + dADP  (cytoplasm)
   Genes: KLMA_30292

1551. ATP:dAMP phosphotransferase
   ADP + dADP → ATP + dAMP  (cytoplasm)
   Genes: KLMA_50317

1552. ATP:dAMP phosphotransferase
   ATP + dAMP → ADP + dADP  (cytoplasm)
   Genes: KLMA_50317

1553. 2'-Deoxyadenosine 5'-monophosphate phosphohydrolase
   H2O + dAMP → phosphate + 2'-deoxyadenosine  (cytoplasm)
   Genes: KLMA_30643

1554. Deoxyadenosine aminohydrolase
   H+ + H2O + 2'-deoxyadenosine → ammonium + 2'-deoxyinosine  (cytoplasm)
   Genes: KLMA_30705

1555. Deoxyinosine:orthophosphate ribosyltransferase
   phosphate + 2'-deoxyinosine → hypoxanthine + 2-deoxy-D-ribose 1-phosphate  (cytoplasm)
   Genes: KLMA_70249

1556. Deoxyadenosine aminohydrolase
   H+ + H2O + 2'-deoxyadenosine → ammonium + 2'-deoxyinosine  (cytoplasm)
   Genes: KLMA_30405

1557. Deoxyadenosine:orthophosphate ribosyltransferase
   phosphate + 2'-deoxyadenosine → adenine + 2-deoxy-D-ribose 1-phosphate  (cytoplasm)
   Genes: KLMA_70249

1558. 2'-Deoxyadenosine 5'-monophosphate phosphohydrolase
   H2O + dAMP → phosphate + 2'-deoxyadenosine  (cytoplasm)
   Genes: KLMA_30679

1559. DNA pseudoreaction
   0.90955 dAMP + 0.6206 dGMP + 0.90955 dTMP + 0.6206 dCMP → DNA  (cytoplasm)

1560. dATP:cytidine 5'-phosphotransferase
   dATP + cytidine → H+ + CMP + dADP  (cytoplasm)
   Genes: KLMA_60464

1561. dATP:uridine 5'-phosphotransferase
   dATP + uridine → H+ + dADP + UMP  (cytoplasm)
   Genes: KLMA_50229

1562. dATP:uridine 5'-phosphotransferase
   dATP + uridine → H+ + dADP + UMP  (cytoplasm)
   Genes: KLMA_60464

1563. NADPH:oxidized-thioredoxin oxidoreductase
   H+ + NADPH + TRX1 disulphide → NADP(+) + TRX1  (cytoplasm)
   Genes: KLMA_10682 and KLMA_60077

1564. Isocitrate:NADP+ oxidoreductase (decarboxylating)
   NADP(+) + isocitrate → CO2 + NADPH + 2-oxoglutarate  (cytoplasm)
   Genes: KLMA_30149

1565. L-tyrosine:2-oxoglutarate aminotransferase
   2-oxoglutarate + L-tyrosine → L-glutamate + 3-(4-hydroxyphenyl)pyruvate  (cytoplasm)
   Genes: KLMA_20153

1566. L-tyrosine:2-oxoglutarate aminotransferase
   L-glutamate + 3-(4-hydroxyphenyl)pyruvate → 2-oxoglutarate + L-tyrosine  (cytoplasm)
   Genes: KLMA_50151

1567. L-tyrosine:2-oxoglutarate aminotransferase
   2-oxoglutarate + L-tyrosine → L-glutamate + 3-(4-hydroxyphenyl)pyruvate  (cytoplasm)
   Genes: KLMA_40083

1568. Glu_synthesis
   ATP + L-glutamate + s_1591 → H+ + AMP + diphosphate + s_0748  (cytoplasm)

1569. r_KLMA_10024_peptide_translation
   167 ATP + 334 H2O + 167 GTP + 10 Val-tRNA(Val) + 6 Ile-tRNA(Ile) + 6 Leu-tRNA(Leu) + 2 Trp-tRNA(Trp) + 2 Met-tRNA(Met) + Tyr-tRNA(Tyr) + 8 Ala-tRNA(Ala) + 4 Asn-tRNA(Asn) + 2 Gln-tRNA(Gln) + 10 Gly-tRNA(Gly) + 4 Lys-tRNA(Lys) + 5 Phe-tRNA(Phe) + 2 Pro-tRNA(Pro) + 5 Ser-tRNA(Ser) + 5 Thr-tRNA(Thr) + 3 Asp-tRNA(Asp) + 6 s_0428 + 2 s_0748 → 334 H+ + 167 ADP + 334 phosphate + 167 GDP + 10 tRNA(Val), cytoplasmic + 6 tRNA(Ile), cytoplasmic + 6 tRNA(Leu), cytoplasmic + 2 tRNA(Trp), cytoplasmic + 2 tRNA(Met), cytoplasmic + tRNA(Tyr), cytoplasmic + 8 tRNA(Ala), cytoplasmic + 4 tRNA(Asn), cytoplasmic + 2 tRNA(Gln), cytoplasmic + 10 tRNA(Gly), cytoplasmic + 4 tRNA(Lys), cytoplasmic + 5 tRNA(Phe), cytoplasmic + 2 tRNA(Pro), cytoplasmic + 5 tRNA(Ser), cytoplasmic + 5 tRNA(Thr), cytoplasmic + 3 tRNA(Asp), cytoplasmic + KLMA 10024 peptide + 6 s_1583 + 2 s_1591  (cytoplasm)

1570. KLMA_10024 signal peptide recognition
   KLMA 10024 peptide → KLMA 10024 translocate 1  (cytoplasm)

1571. KLMA_10024 signal peptide recognition
   KLMA 10024 translocate 1 → KLMA 10024 translocate 2  (cytoplasm)

1572. Biding of KLMA_10024-SRPC-SRC to the translocator SEC61C SRCPC and SRC dissociation
   2 H2O + 2 GTP + KLMA 10024 translocate 2 → H+ + 2 phosphate + 2 GDP + KLMA 10024 translocate 3  (cytoplasm)

1573. Biding of KLMA_10024-SRPC-SRC to the translocator SEC61C alternative SRCPC and SRC dissociation
   2 H2O + 2 GTP + KLMA 10024 translocate 2 → H+ + 2 phosphate + 2 GDP + KLMA 10024 translocate 3  (cytoplasm)

1574. L-Aspartate:tRNA(Asp) ligase (AMP-forming)
   ATP + L-aspartate + tRNA(Asp), cytoplasmic → AMP + diphosphate + Asp-tRNA(Asp)  (cytoplasm)
   Genes: KLMA_10807

1575. r_KLMA_10032_peptide_translation
   851 ATP + 1702 H2O + 851 GTP + 32 Val-tRNA(Val) + 23 Ile-tRNA(Ile) + 47 Leu-tRNA(Leu) + Trp-tRNA(Trp) + 3 Met-tRNA(Met) + 4 Cys-tRNA(Cys) + 14 His-tRNA(His) + 16 Tyr-tRNA(Tyr) + 13 Ala-tRNA(Ala) + 29 Asn-tRNA(Asn) + 15 Gln-tRNA(Gln) + 24 Gly-tRNA(Gly) + 25 Lys-tRNA(Lys) + 31 Phe-tRNA(Phe) + 19 Pro-tRNA(Pro) + 40 Ser-tRNA(Ser) + 20 Thr-tRNA(Thr) + 31 Asp-tRNA(Asp) + 16 s_0428 + 22 s_0748 → 1702 H+ + 851 ADP + 1702 phosphate + 851 GDP + 32 tRNA(Val), cytoplasmic + 23 tRNA(Ile), cytoplasmic + 47 tRNA(Leu), cytoplasmic + tRNA(Trp), cytoplasmic + 3 tRNA(Met), cytoplasmic + 4 tRNA(Cys), cytoplasmic + 14 tRNA(His), cytoplasmic + 16 tRNA(Tyr), cytoplasmic + 13 tRNA(Ala), cytoplasmic + 29 tRNA(Asn), cytoplasmic + 15 tRNA(Gln), cytoplasmic + 24 tRNA(Gly), cytoplasmic + 25 tRNA(Lys), cytoplasmic + 31 tRNA(Phe), cytoplasmic + 19 tRNA(Pro), cytoplasmic + 40 tRNA(Ser), cytoplasmic + 20 tRNA(Thr), cytoplasmic + 31 tRNA(Asp), cytoplasmic + KLMA 10032 peptide + 16 s_1583 + 22 s_1591  (cytoplasm)

1576. KLMA_10032 signal peptide recognition
   KLMA 10032 peptide → KLMA 10032 translocate 1  (cytoplasm)

1577. KLMA_10032 signal peptide recognition
   KLMA 10032 translocate 1 → KLMA 10032 translocate 2  (cytoplasm)

1578. Biding of KLMA_10032-SRPC-SRC to the translocator SEC61C SRCPC and SRC dissociation
   2 H2O + 2 GTP + KLMA 10032 translocate 2 → H+ + 2 phosphate + 2 GDP + KLMA 10032 translocate 3  (cytoplasm)

1579. Biding of KLMA_10032-SRPC-SRC to the translocator SEC61C alternative SRCPC and SRC dissociation
   2 H2O + 2 GTP + KLMA 10032 translocate 2 → H+ + 2 phosphate + 2 GDP + KLMA 10032 translocate 3  (cytoplasm)

1580. L-Glutamine:tRNA(Gln) ligase (AMP-forming)
   ATP + L-glutamine + tRNA(Gln), cytoplasmic → H+ + AMP + diphosphate + Gln-tRNA(Gln)  (cytoplasm)
   Genes: KLMA_40191

1581. r_KLMA_10035_peptide_translation
   657 ATP + 1314 H2O + 657 GTP + 21 Val-tRNA(Val) + 9 Ile-tRNA(Ile) + 40 Leu-tRNA(Leu) + 4 Trp-tRNA(Trp) + 6 Met-tRNA(Met) + 5 Cys-tRNA(Cys) + 9 His-tRNA(His) + 14 Tyr-tRNA(Tyr) + 18 Ala-tRNA(Ala) + 11 Asn-tRNA(Asn) + 11 Gln-tRNA(Gln) + 11 Gly-tRNA(Gly) + 28 Lys-tRNA(Lys) + 12 Phe-tRNA(Phe) + 28 Pro-tRNA(Pro) + 24 Ser-tRNA(Ser) + 20 Thr-tRNA(Thr) + 22 Asp-tRNA(Asp) + 8 s_0428 + 27 s_0748 → 1314 H+ + 657 ADP + 1314 phosphate + 657 GDP + 21 tRNA(Val), cytoplasmic + 9 tRNA(Ile), cytoplasmic + 40 tRNA(Leu), cytoplasmic + 4 tRNA(Trp), cytoplasmic + 6 tRNA(Met), cytoplasmic + 5 tRNA(Cys), cytoplasmic + 9 tRNA(His), cytoplasmic + 14 tRNA(Tyr), cytoplasmic + 18 tRNA(Ala), cytoplasmic + 11 tRNA(Asn), cytoplasmic + 11 tRNA(Gln), cytoplasmic + 11 tRNA(Gly), cytoplasmic + 28 tRNA(Lys), cytoplasmic + 12 tRNA(Phe), cytoplasmic + 28 tRNA(Pro), cytoplasmic + 24 tRNA(Ser), cytoplasmic + 20 tRNA(Thr), cytoplasmic + 22 tRNA(Asp), cytoplasmic + KLMA 10035 peptide + 8 s_1583 + 27 s_1591  (cytoplasm)

1582. KLMA_10035 folding into c
   KLMA 10035 peptide → KLMA 10035 folding  (cytoplasm)

1583. r_0445_complex_formation
   KLMA 10035 folding → r 0445 complex  (cytoplasm)

1584. r_0483_complex_formation
   KLMA 10035 folding → r 0483 complex  (cytoplasm)

1585. KLMA_10035 Misfolding
   KLMA 10035 folding → KLMA 10035 misfolding  (cytoplasm)

1586. KLMA_10035 Misfolding
   KLMA 10035 misfolding → KLMA 10035 subunit  (cytoplasm)

1587. r_KLMA_10035_subunit_degradation
   425 ATP + 425 H2O + KLMA 10035 subunit → 425 H+ + 425 ADP + 425 phosphate + 11 L-glycine + 24 L-serine + 27 L-glutamate + 11 L-glutamine + 22 L-aspartate + 18 L-alanine + 11 L-asparagine + 8 L-arginine + 20 L-threonine + 5 L-cysteine + 4 L-tryptophan + 6 L-methionine + 40 L-leucine + 21 L-valine + 9 L-isoleucine + 28 L-lysine + 28 L-proline + 9 L-histidine + 12 L-phenylalanine + 14 L-tyrosine  (cytoplasm)

1588. ATP:L-aspartate 4-phosphotransferase
   ATP + L-aspartate → H+ + ADP + 4-phospho-L-aspartate  (cytoplasm)
   Genes: KLMA_40342

1589. L-Aspartate-4-semialdehyde:NADP+ oxidoreductase (phosphorylating)
   2 H+ + NADPH + 4-phospho-L-aspartate → NADP(+) + phosphate + L-aspartate 4-semialdehyde  (cytoplasm)
   Genes: KLMA_50503

1590. L-homoserine:NADP+ oxidoreductase
   H+ + NADPH + L-aspartate 4-semialdehyde → NADP(+) + L-homoserine  (cytoplasm)
   Genes: KLMA_40491

1591. L-Homoserine:NAD+ oxidoreductase
   NAD + L-homoserine → H+ + NADH + L-aspartate 4-semialdehyde  (cytoplasm)
   Genes: KLMA_40491

1592. Acetyl-CoA:L-homoserine O-acetyltransferase
   acetyl-CoA + L-homoserine → CoA + O-acetyl-L-homoserine  (cytoplasm)
   Genes: KLMA_10090

1593. O-acetyl-L-homoserine:methanethiol 3-amino-3-carboxypropyltransferase;
   O-acetyl-L-homoserine + methanethiol → H+ + acetate + L-methionine  (cytoplasm)
   Genes: KLMA_10677

1594. L-Methionine:tRNAMet ligase (AMP-forming)
   ATP + L-methionine + tRNA(Met), cytoplasmic → AMP + diphosphate + Met-tRNA(Met)  (cytoplasm)
   Genes: KLMA_10483

1595. 10-Formyltetrahydrofolate:L-methionyl-tRNA N-formyltransferase
   10-formyl-THF + Met-tRNA(Met) → H+ + THF + fMet-tRNA(fMet)  (cytoplasm)
   Genes: KLMA_20043

1596. 5,10-Methylenetetrahydrofolate:glycine hydroxymethyltransferase
   THF + L-serine → 2 H+ + H2O + 5,10-methylenetetrahydrofolate + L-glycine  (cytoplasm)
   Genes: KLMA_20305

1597. 5-methyltetrahydrofolate:NAD+ oxidoreductase
   H+ + NADH + 5,10-methylenetetrahydrofolate → NAD + 5-methyltetrahydrofolate  (cytoplasm)
   Genes: KLMA_20276

1598. 5-methyltetrahydrofolate:NAD+ oxidoreductase
   NAD + 5-methyltetrahydrofolate → H+ + NADH + 5,10-methylenetetrahydrofolate  (cytoplasm)
   Genes: KLMA_60378

1599. 5-methyltetrahydrofolate:NAD+ oxidoreductase
   NAD + 5-methyltetrahydrofolate → H+ + NADH + 5,10-methylenetetrahydrofolate  (cytoplasm)
   Genes: KLMA_20276

1600. glycine:oxygen oxidoreductase (deaminating);
   H2O + oxygen + L-glycine → hydrogen peroxide + ammonium + glyoxylate  (cytoplasm)
   Genes: KLMA_10437

1601. glycine:oxygen oxidoreductase (deaminating);
   H2O + oxygen + L-glycine → hydrogen peroxide + ammonium + glyoxylate  (cytoplasm)
   Genes: KLMA_20774

1602. glycine:oxygen oxidoreductase (deaminating);
   H2O + oxygen + L-glycine → hydrogen peroxide + ammonium + glyoxylate  (cytoplasm)
   Genes: KLMA_30640

1603. L-threonine acetaldehyde-lyase (glycine-forming)
   acetaldehyde + L-glycine → L-threonine  (cytoplasm)
   Genes: KLMA_10781

1604. L-threonine acetaldehyde-lyase (glycine-forming)
   L-threonine → acetaldehyde + L-glycine  (cytoplasm)
   Genes: KLMA_30275

1605. Ethanol:NADP+ oxidoreductase
   H+ + acetaldehyde + NADPH → NADP(+) + ethanol  (cytoplasm)
   Genes: KLMA_20158

1606. 2,5-diamino-6-(5-phospho-D-ribitylamino)pyrimidin-4(3H)-one:NADP+ 1'-oxidoreductase
   NADP(+) + 2,5-diamino-6-(5-phospho-D-ribitylamino)pyrimidin-4(3H)-one → H+ + NADPH + 2,5-diamino-4-hydroxy-6-(5-phosphoribosylamino)pyrimidine  (cytoplasm)
   Genes: KLMA_40225

1607. 2,5-diamino-6-(5-phospho-D-ribitylamino)pyrimidin-4(3H)-one:NAD+ 1'-oxidoreductase
   H+ + NADH + 2,5-diamino-4-hydroxy-6-(5-phosphoribosylamino)pyrimidine → NAD + 2,5-diamino-6-(5-phospho-D-ribitylamino)pyrimidin-4(3H)-one  (cytoplasm)
   Genes: KLMA_40225

1608. 2,5-diamino-6-(5-phospho-D-ribitylamino)pyrimidin-4(3H)-one:NAD+ 1'-oxidoreductase
   NAD + 2,5-diamino-6-(5-phospho-D-ribitylamino)pyrimidin-4(3H)-one → H+ + NADH + 2,5-diamino-4-hydroxy-6-(5-phosphoribosylamino)pyrimidine  (cytoplasm)
   Genes: KLMA_40225

1609. 2,5-diamino-6-(5-phospho-D-ribitylamino)pyrimidin-4(3H)-one:NADP+ 1'-oxidoreductase
   H+ + NADPH + 2,5-diamino-4-hydroxy-6-(5-phosphoribosylamino)pyrimidine → NADP(+) + 2,5-diamino-6-(5-phospho-D-ribitylamino)pyrimidin-4(3H)-one  (cytoplasm)
   Genes: KLMA_40225

1610. Pyridoxine:NADP+ 4-oxidoreductase
   NADP(+) + pyridoxine → H+ + NADPH + pyridoxal  (cytoplasm)
   Genes: KLMA_30365

1611. ATP:pyridoxal 5'-phosphotransferase
   ATP + pyridoxal → H+ + ADP + pyridoxal 5-phosphate  (cytoplasm)
   Genes: KLMA_10714

1612. ATP:pyridoxal 5'-phosphotransferase
   ATP + pyridoxal → H+ + ADP + pyridoxal 5-phosphate  (cytoplasm)
   Genes: KLMA_30504

1613. NADP+ 2'-phosphohydrolase
   H2O + NADP(+) → NAD + phosphate  (cytoplasm)
   Genes: KLMA_70102

1614. (R)-Pantoate:NADP+ 2-oxidoreductase
   NADP(+) + (R)-pantoate → H+ + NADPH + 2-dehydropantoate  (cytoplasm)
   Genes: KLMA_30545

1615. (R)-Pantoate:NADP+ 2-oxidoreductase
   H+ + NADPH + 2-dehydropantoate → NADP(+) + (R)-pantoate  (cytoplasm)
   Genes: KLMA_30545

1616. (R)-Pantoate:beta-alanine ligase (AMP-forming)
   ATP + beta-alanine + (R)-pantoate → H+ + AMP + diphosphate + (R)-pantothenate  (cytoplasm)
   Genes: KLMA_70385

1617. ATP:pantothenate 4'-phosphotransferase
   2 H+ + ATP + (R)-pantothenate → ADP + (R)-4-phosphopantothenic acid  (cytoplasm)
   Genes: KLMA_10036

1618. dihydrofolate:NADP+ oxidoreductase
   NADP(+) + dihydrofolic acid → H+ + NADPH + folate  (cytoplasm)
   Genes: KLMA_20779

1619. 5,6,7,8-tetrahydrofolate:NADP+ oxidoreductase
   4 H+ + 2 NADPH + folate → 2 NADP(+) + THF  (cytoplasm)
   Genes: KLMA_20779

1620. 6-oxohexanoate:NADP oxidoreductase
   H2O + NADP(+) + adipate semialdehyde → H+ + NADPH + adipate  (cytoplasm)
   Genes: KLMA_20673

1621. 6-oxohexanoate:NADP oxidoreductase
   H+ + NADPH + adipate → H2O + NADP(+) + adipate semialdehyde  (cytoplasm)
   Genes: KLMA_20673

1622. 6-oxohexanoate:NADP oxidoreductase
   H2O + NADP(+) + adipate semialdehyde → H+ + NADPH + adipate  (cytoplasm)
   Genes: KLMA_50012

1623. 6-oxohexanoate:NADP oxidoreductase
   H+ + NADPH + adipate → H2O + NADP(+) + adipate semialdehyde  (cytoplasm)
   Genes: KLMA_50012

1624. 6-oxohexanoate:NADP oxidoreductase
   H2O + NADP(+) + adipate semialdehyde → H+ + NADPH + adipate  (cytoplasm)
   Genes: KLMA_40404

1625. 6-oxohexanoate:NADP oxidoreductase
   H+ + NADPH + adipate → H2O + NADP(+) + adipate semialdehyde  (cytoplasm)
   Genes: KLMA_40404

1626. 6-oxohexanoate:NADP oxidoreductase
   H2O + NADP(+) + adipate semialdehyde → H+ + NADPH + adipate  (cytoplasm)
   Genes: KLMA_10742

1627. 6-oxohexanoate:NADP oxidoreductase
   H+ + NADPH + adipate → H2O + NADP(+) + adipate semialdehyde  (cytoplasm)
   Genes: KLMA_10742

1628. 6-oxohexanoate:NADP oxidoreductase
   H2O + NADP(+) + adipate semialdehyde → H+ + NADPH + adipate  (cytoplasm)
   Genes: KLMA_20672

1629. 6-oxohexanoate:NADP oxidoreductase
   H+ + NADPH + adipate → H2O + NADP(+) + adipate semialdehyde  (cytoplasm)
   Genes: KLMA_20672

1630. 6-Hydroxyhexanoate:NADP+ oxidoreductase
   NADP(+) + 6-hydroxyhexanoic acid → H+ + NADPH + adipate semialdehyde  (cytoplasm)
   Genes: KLMA_40102

1631. 6-Hydroxyhexanoate:NADP+ oxidoreductase
   H+ + NADPH + adipate semialdehyde → NADP(+) + 6-hydroxyhexanoic acid  (cytoplasm)
   Genes: KLMA_40102

1632. 6-Hydroxyhexanoate:NADP+ oxidoreductase
   NADP(+) + 6-hydroxyhexanoic acid → H+ + NADPH + adipate semialdehyde  (cytoplasm)
   Genes: KLMA_40220

1633. 6-Hydroxyhexanoate:NADP+ oxidoreductase
   H+ + NADPH + adipate semialdehyde → NADP(+) + 6-hydroxyhexanoic acid  (cytoplasm)
   Genes: KLMA_40220

1634. 6-Hydroxyhexanoate:NADP+ oxidoreductase
   NADP(+) + 6-hydroxyhexanoic acid → H+ + NADPH + adipate semialdehyde  (cytoplasm)
   Genes: KLMA_80306

1635. 6-Hydroxyhexanoate:NADP+ oxidoreductase
   H+ + NADPH + adipate semialdehyde → NADP(+) + 6-hydroxyhexanoic acid  (cytoplasm)
   Genes: KLMA_80306

1636. 6-Hydroxyhexanoate:NADP+ oxidoreductase
   NADP(+) + 6-hydroxyhexanoic acid → H+ + NADPH + adipate semialdehyde  (cytoplasm)
   Genes: KLMA_20158

1637. 6-Hydroxyhexanoate:NADP+ oxidoreductase
   H+ + NADPH + adipate semialdehyde → NADP(+) + 6-hydroxyhexanoic acid  (cytoplasm)
   Genes: KLMA_20158

1638. 6-Hydroxyhexanoate:NADP+ oxidoreductase
   NADP(+) + 6-hydroxyhexanoic acid → H+ + NADPH + adipate semialdehyde  (cytoplasm)
   Genes: KLMA_80339

1639. 6-Hydroxyhexanoate:NADP+ oxidoreductase
   H+ + NADPH + adipate semialdehyde → NADP(+) + 6-hydroxyhexanoic acid  (cytoplasm)
   Genes: KLMA_80339

1640. 6-Hydroxyhexanoate:NADP+ oxidoreductase
   NADP(+) + 6-hydroxyhexanoic acid → H+ + NADPH + adipate semialdehyde  (cytoplasm)
   Genes: KLMA_60425

1641. 6-Hydroxyhexanoate:NADP+ oxidoreductase
   H+ + NADPH + adipate semialdehyde → NADP(+) + 6-hydroxyhexanoic acid  (cytoplasm)
   Genes: KLMA_60425

1642. carboxyphosphamide:NADP+ oxidoreductase
   H2O + NADP(+) + aldophosphamide → H+ + NADPH + carboxyphosphamide  (cytoplasm)
   Genes: KLMA_20673

1643. carboxyphosphamide:NAD+ oxidoreductase
   H+ + NADH + carboxyphosphamide → H2O + NAD + aldophosphamide  (cytoplasm)
   Genes: KLMA_20673

1644. 4-glutathionyl cyclophosphamide hydrolase
   glutathione + aldophosphamide → H+ + H2O + 4-glutathionyl cyclophosphamide  (cytoplasm)
   Genes: KLMA_50619

1645. carboxyphosphamide:NAD+ oxidoreductase
   H2O + NAD + aldophosphamide → H+ + NADH + carboxyphosphamide  (cytoplasm)
   Genes: KLMA_20673

1646. carboxyphosphamide:NAD+ oxidoreductase
   H+ + NADH + carboxyphosphamide → H2O + NAD + aldophosphamide  (cytoplasm)
   Genes: KLMA_50012

1647. carboxyphosphamide:NAD+ oxidoreductase
   H2O + NAD + aldophosphamide → H+ + NADH + carboxyphosphamide  (cytoplasm)
   Genes: KLMA_50012

1648. carboxyphosphamide:NAD+ oxidoreductase
   H+ + NADH + carboxyphosphamide → H2O + NAD + aldophosphamide  (cytoplasm)
   Genes: KLMA_40404

1649. carboxyphosphamide:NAD+ oxidoreductase
   H2O + NAD + aldophosphamide → H+ + NADH + carboxyphosphamide  (cytoplasm)
   Genes: KLMA_40404

1650. carboxyphosphamide:NAD+ oxidoreductase
   H+ + NADH + carboxyphosphamide → H2O + NAD + aldophosphamide  (cytoplasm)
   Genes: KLMA_10742

1651. carboxyphosphamide:NAD+ oxidoreductase
   H2O + NAD + aldophosphamide → H+ + NADH + carboxyphosphamide  (cytoplasm)
   Genes: KLMA_10742

1652. carboxyphosphamide:NAD+ oxidoreductase
   H+ + NADH + carboxyphosphamide → H2O + NAD + aldophosphamide  (cytoplasm)
   Genes: KLMA_20672

1653. carboxyphosphamide:NAD+ oxidoreductase
   H2O + NAD + aldophosphamide → H+ + NADH + carboxyphosphamide  (cytoplasm)
   Genes: KLMA_20672

1654. carboxyphosphamide:NADP+ oxidoreductase
   H+ + NADPH + carboxyphosphamide → H2O + NADP(+) + aldophosphamide  (cytoplasm)
   Genes: KLMA_20673

1655. carboxyphosphamide:NADP+ oxidoreductase
   H2O + NADP(+) + aldophosphamide → H+ + NADPH + carboxyphosphamide  (cytoplasm)
   Genes: KLMA_50012

1656. carboxyphosphamide:NADP+ oxidoreductase
   H+ + NADPH + carboxyphosphamide → H2O + NADP(+) + aldophosphamide  (cytoplasm)
   Genes: KLMA_50012

1657. carboxyphosphamide:NADP+ oxidoreductase
   H2O + NADP(+) + aldophosphamide → H+ + NADPH + carboxyphosphamide  (cytoplasm)
   Genes: KLMA_40404

1658. carboxyphosphamide:NADP+ oxidoreductase
   H+ + NADPH + carboxyphosphamide → H2O + NADP(+) + aldophosphamide  (cytoplasm)
   Genes: KLMA_40404

1659. carboxyphosphamide:NADP+ oxidoreductase
   H2O + NADP(+) + aldophosphamide → H+ + NADPH + carboxyphosphamide  (cytoplasm)
   Genes: KLMA_10742

1660. carboxyphosphamide:NADP+ oxidoreductase
   H+ + NADPH + carboxyphosphamide → H2O + NADP(+) + aldophosphamide  (cytoplasm)
   Genes: KLMA_10742

1661. carboxyphosphamide:NADP+ oxidoreductase
   H2O + NADP(+) + aldophosphamide → H+ + NADPH + carboxyphosphamide  (cytoplasm)
   Genes: KLMA_20672

1662. carboxyphosphamide:NADP+ oxidoreductase
   H+ + NADPH + carboxyphosphamide → H2O + NADP(+) + aldophosphamide  (cytoplasm)
   Genes: KLMA_20672

1663. (3R)-3-Hydroxyacyl-CoA:NADP+ oxidoreductase
   NADP(+) + (3R)-3-hydroxyacyl-CoA → H+ + NADPH + 3-oxoacyl-CoA  (cytoplasm)
   Genes: KLMA_30357

1664. (3R)-3-Hydroxyacyl-CoA:NADP+ oxidoreductase
   H+ + NADPH + 3-oxoacyl-CoA → NADP(+) + (3R)-3-hydroxyacyl-CoA  (cytoplasm)
   Genes: KLMA_30357

1665. D-Arabinose:NADP+ 1-oxidoreductase
   NADP(+) + D-arabinose → H+ + NADPH + D-arabinono-1,4-lactone  (cytoplasm)
   Genes: KLMA_30577

1666. D-Arabinose:NAD+ 1-oxidoreductase
   H+ + NADH + D-arabinono-1,4-lactone → NAD + D-arabinose  (cytoplasm)
   Genes: KLMA_30577

1667. D-Arabinose:NAD+ 1-oxidoreductase
   NAD + D-arabinose → H+ + NADH + D-arabinono-1,4-lactone  (cytoplasm)
   Genes: KLMA_30577

1668. D-Arabinose:NAD+ 1-oxidoreductase
   H+ + NADH + D-arabinono-1,4-lactone → NAD + D-arabinose  (cytoplasm)
   Genes: KLMA_40310

1669. D-Arabinose:NAD+ 1-oxidoreductase
   NAD + D-arabinose → H+ + NADH + D-arabinono-1,4-lactone  (cytoplasm)
   Genes: KLMA_40310

1670. D-Arabinose:NADP+ 1-oxidoreductase
   H+ + NADPH + D-arabinono-1,4-lactone → NADP(+) + D-arabinose  (cytoplasm)
   Genes: KLMA_30577

1671. S-(hydroxymethyl)glutathione:NADP+ oxidoreductase
   NADP(+) + S-(hydroxymethyl)glutathione → NADPH + S-formylglutathione  (cytoplasm)
   Genes: KLMA_50315

1672. S-Formylglutathione hydrolase
   H2O + S-formylglutathione → H+ + formate + glutathione  (cytoplasm)
   Genes: KLMA_50082

1673. D-ribulose 5-phosphate formate-lyase (L-3,4-dihydroxybutan-2-one 4-phosphate-forming)
   formate + 2-hydroxy-3-oxobutyl phosphate → H+ + D-ribulose 5-phosphate  (cytoplasm)
   Genes: KLMA_50270

1674. D-ribulose 5-phosphate formate-lyase (L-3,4-dihydroxybutan-2-one 4-phosphate-forming)
   H+ + D-ribulose 5-phosphate → formate + 2-hydroxy-3-oxobutyl phosphate  (cytoplasm)
   Genes: KLMA_50270

1675. 5-amino-6-(D-ribitylamino)uracil butanedionetransferase
   5-amino-6-(D-ribitylamino)uracil + 2-hydroxy-3-oxobutyl phosphate → 3 H+ + 2 H2O + phosphate + 6,7-dimethyl-8-(1-D-ribityl)lumazine  (cytoplasm)
   Genes: KLMA_20629

1676. 6,7-Dimethyl-8-(1-D-ribityl)lumazine:6,7-dimethyl-8-(1-D-ribityl)lumazine 2,3-butanediyltransferase
   H+ + 2 6,7-dimethyl-8-(1-D-ribityl)lumazine → 5-amino-6-(D-ribitylamino)uracil + riboflavin  (cytoplasm)
   Genes: KLMA_50467

1677. ATP:riboflavin 5'-phosphotransferase
   ATP + riboflavin → H+ + ADP + FMN  (cytoplasm)
   Genes: KLMA_30523

1678. ATP:FMN adenylyltransferase
   H+ + ATP + FMN → diphosphate + FAD  (cytoplasm)
   Genes: KLMA_70404

1679. riboflavin-5-phosphate phosphohydrolase (acid optimum)
   H2O + FMN → phosphate + riboflavin  (cytoplasm)
   Genes: KLMA_40003

1680. riboflavin-5-phosphate phosphohydrolase (acid optimum)
   H2O + FMN → phosphate + riboflavin  (cytoplasm)
   Genes: KLMA_80301

1681. Formate:tetrahydrofolate ligase (ADP-forming)
   ATP + formate + THF → 2 H+ + ADP + phosphate + 10-formyl-THF  (cytoplasm)
   Genes: KLMA_60087

1682. 10-Formyltetrahydrofolate:5'-phosphoribosylglycinamide formyltransferase
   H+ + 5-phospho-ribosyl-glycineamide + 10-formyl-THF → THF + 5-phosphoribosyl-N-formylglycineamide  (cytoplasm)
   Genes: KLMA_30650

1683. S-aminomethyldihydrolipoylprotein:(6S)-tetrahydrofolate aminomethyltransferase (ammonia-forming)
   THF + S(8)-aminomethyldihydrolipoylprotein → H+ + ammonium + 5,10-methylenetetrahydrofolate + dihydrolipoylprotein  (cytoplasm)
   Genes: KLMA_50231

1684. dihydrolipoylprotein:NAD+ oxidoreductase
   NAD + dihydrolipoylprotein → H+ + NADH + lipoylprotein  (cytoplasm)
   Genes: KLMA_60420

1685. glycine:lipoylprotein oxidoreductase (decarboxylating and acceptor-aminomethylating)
   L-glycine + lipoylprotein → CO2 + S(8)-aminomethyldihydrolipoylprotein  (cytoplasm)
   Genes: KLMA_50333

1686. Formate:tetrahydrofolate ligase (ADP-forming)
   ATP + formate + THF → 2 H+ + ADP + phosphate + 10-formyl-THF  (cytoplasm)
   Genes: KLMA_70359

1687. 5,10-Methenyltetrahydrofolate 5-hydrolase (decyclizing)
   H+ + 10-formyl-THF → H2O + 5,10-methenyl-THF  (cytoplasm)
   Genes: KLMA_60087

1688. 5,10-Methenyltetrahydrofolate 5-hydrolase (decyclizing)
   H2O + 5,10-methenyl-THF → H+ + 10-formyl-THF  (cytoplasm)
   Genes: KLMA_60087

1689. 5,10-Methenyltetrahydrofolate 5-hydrolase (decyclizing)
   H+ + 10-formyl-THF → H2O + 5,10-methenyl-THF  (cytoplasm)
   Genes: KLMA_70359

1690. 5,10-Methenyltetrahydrofolate 5-hydrolase (decyclizing)
   H2O + 5,10-methenyl-THF → H+ + 10-formyl-THF  (cytoplasm)
   Genes: KLMA_70359

1691. 5-phospho-ribosyl-glycineamide[c]+5,10-methenyl-THF[c]+H2O[c] => 5-phosphoribosyl-N-formylglycineamide[c]+H+[c]+THF[c]
   H2O + 5-phospho-ribosyl-glycineamide + 5,10-methenyl-THF → THF + 5-phosphoribosyl-N-formylglycineamide  (cytoplasm)
   Genes: KLMA_30650

1692. D-glyceraldehyde 3-phosphate[c]+D-ribulose 5-phosphate[c]+L-glutamine[c]=>3 H2O[c]+L-glutamate[c]+phosphate[c]+pyridoxal 5-phosphate[c]
   D-glyceraldehyde 3-phosphate + D-ribulose 5-phosphate + L-glutamine → H+ + 3 H2O + phosphate + L-glutamate + pyridoxal 5-phosphate  (cytoplasm)
   Genes: KLMA_30726

1693. S-(hydroxymethyl)glutathione dehydrogenase
   NADH + S-formylglutathione → NAD + S-(hydroxymethyl)glutathione  (cytoplasm)
   Genes: KLMA_50315

1694. S-(hydroxymethyl)glutathione dehydrogenase
   NAD + S-(hydroxymethyl)glutathione → NADH + S-formylglutathione  (cytoplasm)
   Genes: KLMA_50315

1695. S-(hydroxymethyl)glutathione dehydrogenase
   NADH + S-formylglutathione → NAD + S-(hydroxymethyl)glutathione  (cytoplasm)
   Genes: KLMA_40624

1696. S-(hydroxymethyl)glutathione dehydrogenase
   NAD + S-(hydroxymethyl)glutathione → NADH + S-formylglutathione  (cytoplasm)
   Genes: KLMA_40624

1697. S-(hydroxymethyl)glutathione:NADP+ oxidoreductase
   NADP(+) + S-(hydroxymethyl)glutathione → NADPH + S-formylglutathione  (cytoplasm)
   Genes: KLMA_40624

1698. squalene synthase
   2 diphosphate + NADP(+) + squalene → H+ + NADPH + 2 farnesyl diphosphate  (cytoplasm)
   Genes: KLMA_20722

1699. Farnesyl-diphosphate:farnesyl-diphosphate farnesyltransferase
   2 farnesyl diphosphate → diphosphate + presqualene diphosphate  (cytoplasm)
   Genes: KLMA_20722

1700. Presqualene diphosphate:farnesyl-diphosphate farnesyltransferase
   H+ + NADPH + presqualene diphosphate → diphosphate + NADP(+) + squalene  (cytoplasm)
   Genes: KLMA_20722

1701. Squalene,hydrogen-donor:oxygen oxidoreductase (2,3-epoxidizing)
   H+ + NADPH + oxygen + squalene → H2O + NADP(+) + (S)-2,3-epoxysqualene  (cytoplasm)
   Genes: KLMA_30204

1702. (S)-2,3-Epoxysqualene mutase (cyclizing, lanosterol-forming)
   (S)-2,3-epoxysqualene → lanosterol  (cytoplasm)
   Genes: KLMA_30341

1703. Lanosterol,NADPH:oxygen oxidoreductase (14-methyl cleaving)
   2 H+ + 3 NADPH + 3 oxygen + lanosterol → 4 H2O + 3 NADP(+) + formate + 4,4-dimethyl-5alpha-cholesta-8,14,24-trien-3beta-ol  (cytoplasm)
   Genes: KLMA_20551

1704. 4,4-dimethyl-5a-cholesta-8,24-dien-3b-ol:NADP+ D14-oxidoreductase
   H+ + NADPH + 4,4-dimethyl-5alpha-cholesta-8,14,24-trien-3beta-ol → NADP(+) + 14-demethyllanosterol  (cytoplasm)
   Genes: KLMA_80276

1705. 14-demethyllanosterol[c]+3 H+[c]+3 NADPH[c]+3 oxygen[c]=>4alpha-methylzymosterol-4-carboxylate[c]+4 H2O[c]+3 NADP(+)[c]
   3 H+ + 3 NADPH + 3 oxygen + 14-demethyllanosterol → 4 H2O + 3 NADP(+) + 4alpha-methylzymosterol-4-carboxylate  (cytoplasm)
   Genes: KLMA_50284

1706. protoheme IX farnesyltransferase
   2 H+ + H2O + farnesyl diphosphate + ferroheme b → diphosphate + heme o  (cytoplasm)
   Genes: KLMA_30468

1707. heme o[c]<=>heme a[c]
   H2O + heme o → 4 H+ + heme a  (cytoplasm)
   Genes: KLMA_20033

1708. heme o[c]<=>heme a[c]
   4 H+ + heme a → H2O + heme o  (cytoplasm)
   Genes: KLMA_20033

1709. (2E,6E)-farnesyl-diphosphate:isopentenyl-diphosphate farnesyltranstransferase (adding 3 isopentenyl units)
   3 H+ + farnesyl diphosphate + 3 isopentenyl diphosphate → 3 diphosphate + hexaprenyl diphosphate  (cytoplasm)
   Genes: KLMA_60114

1710. trans,trans-Farnesyl-diphosphate:isopentenyl-diphosphate farnesyltranstransferase
   farnesyl diphosphate + isopentenyl diphosphate → diphosphate + geranylgeranyl diphosphate  (cytoplasm)
   Genes: KLMA_10752

1711. geranylgeranyl-diphosphate:isopentenyl-diphosphate transferase (adding 2 isopentenyl units)
   3 H+ + 2 isopentenyl diphosphate + geranylgeranyl diphosphate → 2 diphosphate + hexaprenyl diphosphate  (cytoplasm)
   Genes: KLMA_60114

1712. (2E,6E)-farnesyl-diphosphate:isopentenyl-diphosphate cistransferase (adding 8 isopentenyl units)
   farnesyl diphosphate + 8 isopentenyl diphosphate → 8 diphosphate + di-trans,poly-cis-Undecaprenyl diphosphate  (cytoplasm)
   Genes: KLMA_60506

1713. (2E,6E)-farnesyl-diphosphate:isopentenyl-diphosphate cistransferase (adding 8 isopentenyl units)
   8 diphosphate + di-trans,poly-cis-Undecaprenyl diphosphate → farnesyl diphosphate + 8 isopentenyl diphosphate  (cytoplasm)
   Genes: KLMA_60506

1714. squalene synthase
   H+ + NADPH + 2 farnesyl diphosphate → 2 diphosphate + NADP(+) + squalene  (cytoplasm)
   Genes: KLMA_20722

1715. dehydrodolichyl diphosphate synthase
   farnesyl diphosphate + 13 isopentenyl diphosphate → 13 diphosphate + Dehydrodolichol diphosphate  (cytoplasm)

1716. polyprenyl diphosphate phosphatase
   Dehydrodolichol diphosphate → diphosphate + di-trans-poly-cis-polyprenol  (cytoplasm)

1717. polyprenol reductase
   NADPH + di-trans-poly-cis-polyprenol → NADP(+) + dolichol  (cytoplasm)

1718. CTP:dolichol O-phosphotransferase
   CTP + dolichol → H+ + CDP + dolichyl phosphate  (cytoplasm)
   Genes: KLMA_60419

1719. CDP phosphohydrolase
   H2O + CDP → H+ + phosphate + CMP  (cytoplasm)
   Genes: KLMA_50381

1720. 2'-Deoxycytidine diphosphate:oxidized-thioredoxin 2'-oxidoreductase
   TRX1 + CDP → H2O + TRX1 disulphide + dCDP  (cytoplasm)
   Genes: KLMA_50048

1721. ATP:dCMP phosphotransferase
   ADP + dCDP → ATP + dCMP  (cytoplasm)
   Genes: KLMA_40365

1722. dCMP aminohydrolase
   H+ + H2O + dCMP → ammonium + dUMP  (cytoplasm)
   Genes: KLMA_20752

1723. ATP:dUMP phosphotransferase
   ATP + dUMP → ADP + dUDP  (cytoplasm)
   Genes: KLMA_50226

1724. 2'-Deoxyuridine 5'-monophosphate phosphohydrolase
   H2O + dUMP → phosphate + 2'-deoxyuridine  (cytoplasm)
   Genes: KLMA_30643

1725. deoxyuridine:orthophosphate 2-deoxy-D-ribosyltransferase;
   phosphate + 2'-deoxyuridine → 2-deoxy-D-ribose 1-phosphate + uracil  (cytoplasm)
   Genes: KLMA_70249

1726. uracil hydro-lyase (adding D-ribose 5-phosphate;pseudouridine-5'-phosphate-forming)
   D-ribose 5-phosphate + uracil → H2O + pseudouridine 5-phosphate  (cytoplasm)
   Genes: KLMA_70448

1727. uracil hydro-lyase (adding D-ribose 5-phosphate;pseudouridine-5'-phosphate-forming)
   H2O + pseudouridine 5-phosphate → D-ribose 5-phosphate + uracil  (cytoplasm)
   Genes: KLMA_70448

1728. ATP:D-ribose 5-phosphotransferase
   H+ + ADP + D-ribose 5-phosphate → ATP + D-ribose  (cytoplasm)
   Genes: KLMA_10157

1729. D-ribose-5-phosphate aldose-ketose-isomerase
   D-ribose 5-phosphate → D-ribulose 5-phosphate  (cytoplasm)
   Genes: KLMA_80221

1730. D-Ribose 1,5-phosphomutase
   D-ribose 5-phosphate → alpha-D-ribose 1-phosphate  (cytoplasm)
   Genes: KLMA_30099

1731. D-Ribose 1,5-phosphomutase
   D-ribose 5-phosphate → alpha-D-ribose 1-phosphate  (cytoplasm)
   Genes: KLMA_80051

1732. 2'-Deoxyuridine 5'-monophosphate phosphohydrolase
   H2O + dUMP → phosphate + 2'-deoxyuridine  (cytoplasm)
   Genes: KLMA_30679

1733. 2'-Deoxycytidine 5'-monophosphate phosphohydrolase
   H2O + dCMP → phosphate + deoxycytidine  (cytoplasm)
   Genes: KLMA_30643

1734. ATP:deoxycitidine 5'-phosphotransferase
   ATP + deoxycytidine → H+ + ADP + dCMP  (cytoplasm)
   Genes: KLMA_60464

1735. 2'-Deoxycytidine 5'-monophosphate phosphohydrolase
   H2O + dCMP → phosphate + deoxycytidine  (cytoplasm)
   Genes: KLMA_30679

1736. Deoxycytidine aminohydrolase
   H+ + H2O + deoxycytidine → ammonium + 2'-deoxyuridine  (cytoplasm)
   Genes: KLMA_50565

1737. ATP:dCMP phosphotransferase
   ATP + dCMP → ADP + dCDP  (cytoplasm)
   Genes: KLMA_40365

1738. ATP:dCDP phosphotransferase
   H+ + ATP + dCDP → ADP + dCTP  (cytoplasm)
   Genes: KLMA_10663

1739. ATP:dCDP phosphotransferase
   ADP + dCTP → H+ + ATP + dCDP  (cytoplasm)
   Genes: KLMA_10663

1740. dCTP:uridine 5'-phosphotransferase
   uridine + dCTP → 2 H+ + UMP + dCDP  (cytoplasm)
   Genes: KLMA_50229

1741. dCTP:uridine 5'-phosphotransferase
   uridine + dCTP → 2 H+ + UMP + dCDP  (cytoplasm)
   Genes: KLMA_60464

1742. dCTP:cytidine 5'-phosphotransferase
   cytidine + dCTP → 2 H+ + CMP + dCDP  (cytoplasm)
   Genes: KLMA_50229

1743. dCTP:cytidine 5'-phosphotransferase
   cytidine + dCTP → 2 H+ + CMP + dCDP  (cytoplasm)
   Genes: KLMA_60464

1744. NADPH:oxidized-thioredoxin oxidoreductase
   H+ + NADPH + TRX1 disulphide → NADP(+) + TRX1  (cytoplasm)
   Genes: KLMA_10682

1745. 2'-Deoxyguanosine 5'-triphosphate:oxydized-thioredoxin 2'-oxidoreductase
   GTP + TRX1 → H2O + TRX1 disulphide + dGTP  (cytoplasm)
   Genes: KLMA_60077

1746. 2'-Deoxyguanosine 5'-triphosphate diphosphohydrolase
   H2O + dGTP → 2 H+ + diphosphate + dGMP  (cytoplasm)
   Genes: KLMA_30281

1747. 2'-Deoxyguanosine 5'-monophosphate phosphohydrolase
   H2O + dGMP → phosphate + 2'-deoxyguanosine  (cytoplasm)
   Genes: KLMA_30643

1748. Deoxyguanosine:orthophosphate ribosyltransferase
   phosphate + 2'-deoxyguanosine → guanine + 2-deoxy-D-ribose 1-phosphate  (cytoplasm)
   Genes: KLMA_70249

1749. 2'-Deoxyguanosine 5'-monophosphate phosphohydrolase
   H2O + dGMP → phosphate + 2'-deoxyguanosine  (cytoplasm)
   Genes: KLMA_30679

1750. 2'-Deoxyguanosine 5'-triphosphate diphosphohydrolase
   H2O + dGTP → 2 H+ + diphosphate + dGMP  (cytoplasm)
   Genes: KLMA_30042

1751. 2'-Deoxyguanosine 5'-triphosphate diphosphohydrolase
   H2O + dGTP → 2 H+ + diphosphate + dGMP  (cytoplasm)
   Genes: KLMA_50381

1752. dGTP:uridine 5'-phosphotransferase
   dGTP + uridine → 2 H+ + dGDP + UMP  (cytoplasm)
   Genes: KLMA_50229